One subsystem of Path2Models BMID000000140320, a genome-scale metabolic model of Listeria monocytogenes serotype 1/2a (strain 08-5578): 2 reactions and 1 gene.
The model assigns no subsystems; reactions are grouped by the KEGG pathway of their KEGG reaction, so a group may be only a fragment of its pathway. Arrows are two-way because the pipeline did not curate directions.

1. 1-hydroxymethylnaphthalene:NAD+ oxidoreductase, EC 1.1.1.1
   H(+) + NADH(2-) + 1-naphthaldehyde <=> (1-naphthyl)methanol + NAD(+)  (intracellular)
   Genes: LM5578_1781

2. (2-naphthyl)methanol:NAD+ oxidoreductase, EC 1.1.1.1, 1.1.1.90
   H(+) + NADH(2-) + 2-naphthaldehyde <=> (2-naphthyl)methanol + NAD(+)  (intracellular)
   Genes: LM5578_1781

Subsystem: Naphthalene degradation